Valine, leucine and isoleucine biosynthesis in Neisseria gonorrhoeae NCCP11945
Subsystem of 521006.8 (emmamglass/Bacterial_Pathogens_GENRE_Database), a genome-scale metabolic model of Neisseria gonorrhoeae NCCP11945. It holds 17 reactions and 12 genes.
The model file names no subsystems; reactions are grouped by the subsystem or pathway that their identifiers have in BiGG, VMH, KEGG or MetaCyc, so a group may be only a fragment of its pathway.
Gene identifiers with a prefix, such as ngo:NGO1233, appear to be sequence matches in KEGG and can belong to other species.

1. (R)-2,3-Dihydroxy-3-methylbutanoate:NADP+ oxidoreductase (rxn31783_c), EC 1.1.1.86
   NADP + 2,3-Dihydroxy-isovalerate <=> NADPH + H+ + 2-Oxo-3-hydroxyisovalerate  (cytosol)
   Genes: ngo:NGO1233

2. (S)-2-Acetolactate methylmutase (rxn32500_c), EC 1.1.1.86, 5.4.99.3
   (2S)-2-hydroxy-2-methyl-3-oxobutanoate <=> 2-Oxo-3-hydroxyisovalerate  (cytosol)
   Genes: ngo:NGO1233

3. (R)-2,3-Dihydroxy-3-methylpentanoate:NADP+ oxidoreductase (rxn31982_c), EC 1.1.1.86
   2,3-Dihydroxy-3-methylvalerate + NADP <=> NADPH + H+ + (R)-3-Hydroxy-3-methyl-2-oxopentanoate  (cytosol)
   Genes: ngo:NGO1233

4. (S)-2-Aceto-2-hydroxybutanoate:NADP+ oxidoreductase (isomerizing) (rxn32798_c), EC 1.1.1.86, 5.4.99.3
   2-Aceto-2-hydroxybutanoate <=> (R)-3-Hydroxy-3-methyl-2-oxopentanoate  (cytosol)
   Genes: ngo:NGO1233

5. Dihydroxy-Acid Dehydratase (rxn27818_c), EC 4.2.1.9
   2,3-Dihydroxy-3-methylvalerate => 3MOP + H2O  (cytosol)
   Genes: ngk:NGK_0999

6. (R)-2-Methylmalate Hydro-Lyase (rxn32196_c), EC 4.2.1.35
   D-Citramalate <=> H2O + Citraconate  (cytosol)
   Genes: ngk:NGK_1227 or ngo:NGO0677

7. 2-methylmaleate hydratase (rxn33387_c)
   Citraconate + H2O <=> D-erythro-3-Methylmalate  (cytosol)
   Genes: ngk:NGK_1227 or ngo:NGO0677

8. (2R,3S)-3-methylmalate:NAD+ oxidoreductase (rxn32091_c), EC 1.1.1.85
   NAD + D-erythro-3-Methylmalate => NADH + CO2 + 2-Oxobutyrate  (cytosol)
   Genes: ngo:NGO0674

9. Acetolactate Synthase (rxn27667_c), EC 2.2.1.6
   Pyruvate + H+ + 2-Oxobutyrate <=> CO2 + 2-Aceto-2-hydroxybutanoate  (cytosol)
   Genes: ngk:NGK_0273 or nme:NMB1576 or rub:GBA63_11955

10. Isopropylmalate Isomerase (rxn33015_c), EC 4.2.1.33
   3-Isopropylmalate <=> H2O + 2-Isopropylmaleate  (cytosol)
   Genes: ngk:NGK_1227 or ngo:NGO0677

11. Isopropylmalate Isomerase (rxn27543_c), EC 4.2.1.33
   2-Isopropylmalate <=> 2-Isopropylmaleate + H2O  (cytosol)
   Genes: ngk:NGK_1227 or ngo:NGO0677

12. (S)-2-acetolactate pyruvate-lyase (carboxylating) (rxn30334_c), EC 2.2.1.6, 4.1.3.18
   2 Pyruvate + H+ => CO2 + (2S)-2-hydroxy-2-methyl-3-oxobutanoate  (cytosol)
   Genes: ngk:NGK_0273 or nme:NMB1576 or rub:GBA63_11955

13. (R)-2,3-Dihydroxy-3-methylbutanoate:NADP+ oxidoreductase (isomerizing) (rxn35351_c), EC 1.1.1.86
   (2S)-2-hydroxy-2-methyl-3-oxobutanoate + NADPH + H+ <=> (2R)-2,3-dihydroxy-3-methylbutanoate + NADP  (cytosol)
   Genes: ngo:NGO1233

14. (R)-2,3-Dihydroxy-3-methylbutanoate hydro-lyase (rxn35527_c), EC 4.2.1.9
   (2R)-2,3-dihydroxy-3-methylbutanoate => 3-Methyl-2-oxobutanoate + H2O  (cytosol)
   Genes: ngk:NGK_0999

15. 2-Isopropylmalate Synthase (rxn30151_c), EC 2.3.3.13, 4.1.3.12
   H2O + Acetyl-CoA + 3-Methyl-2-oxobutanoate => CoA + H+ + 2-Isopropylmalate  (cytosol)
   Genes: ngk:NGK_0960

16. Valine--Pyruvate Aminotransferase (rxn29946_c), EC 2.6.1.66
   Pyruvate + L-Valine <=> L-Alanine + 3-Methyl-2-oxobutanoate  (cytosol)
   Genes: ngo:NGO0082 or ngk:NGK_0738 or lhk:LHK_02491

17. (2R,3S)-3-isopropylmalate:NAD+ oxidoreductase (rxn37956_c), EC 1.1.1.85
   NAD + 3-Isopropylmalate <=> 2-isopropyl-3-oxosuccinate + NADH + H+  (cytosol)
   Genes: ngo:NGO0674

Genes: ngo:NGO1233, ngk:NGK_0999, ngk:NGK_1227, ngo:NGO0677, ngk:NGK_0273, nme:NMB1576, rub:GBA63_11955, ngk:NGK_0960, ngo:NGO0082, ngk:NGK_0738, lhk:LHK_02491, ngo:NGO0674